One subsystem of blankName (QuantitativeBiology/ai-hackathon-humangem), a genome-scale metabolic model of Homo sapiens: 93 reactions and 129 genes.

1. retinol: NADP+ oxidoreductase, EC 1.1.1.300
   NADP+ + retinol -> H+ + NADPH + retinal  (endoplasmic reticulum)
   Genes: RDH11 or DHRS9 or RDH8 or RDH10 or RDH12 or DHRS3

2. retinal:NAD+ oxidoreductase, EC 1.2.1.36
   H2O + NAD+ + retinal -> 2 H+ + NADH + retinoate  (endoplasmic reticulum)
   Genes: ALDH1A2 or ALDH1A1

3. MAR06658, EC 1.14.14.1
   H+ + NADPH + O2 + retinoate -> 18-hydroxy-all-trans-retinoate + H2O + NADP+  (endoplasmic reticulum)
   Genes: CYP3A43 or CYP2D6 or CYP3A5 or CYP2C18 or CYP2E1 or CYP2J2 or CYP19A1 or CYP1B1 or CYP2C9 or CYP2C8 or CYP1A1 or CYP1A2 or CYP4B1 or CYP2U1 or CYP3A4 or CYP3A7 or CYP2C19 or CYP2S1 or CYP4F11 or CYP4Z1 or CYP4F12 or CYP4X1 or CYP4F8 or CYP2B6 or CYP2F1 or CYP2A13 or CYP2A7 or CYP2A6
   Evidence: PMID 12091498, 10823918

4. MAR06660
   9-cis-retinoate <-> retinoate  (endoplasmic reticulum)
   Evidence: PMID 9647871

5. MAR06662
   13-cis-retinoate <-> retinoate  (endoplasmic reticulum)
   Evidence: PMID 9647871

6. MAR06674, EC 1.2.1.36
   13-cis-retinal + H2O + NAD+ <-> 2 H+ + NADH + retinoate  (endoplasmic reticulum)
   Genes: ALDH1A2 or ALDH1A1
   Evidence: PMID 10559215

7. MAR06701, EC 1.14.-.-
   H+ + NADPH + O2 + retinoate -> 4-hydroxy-all-trans-retinoate + H2O + NADP+  (endoplasmic reticulum)
   Genes: CYP26A1

8. MAR06703, EC 1.14.-.-
   4-hydroxy-all-trans-retinoate + H+ + NADPH + O2 -> 4-oxo-all-trans-retinoate + 2 H2O + NADP+  (endoplasmic reticulum)
   Genes: CYP26B1

9. MAR06705, EC 2.4.1.17
   4-hydroxy-all-trans-retinoate + UDP-glucuronate -> H+ + rac-4-hydroxy-4-O-(beta-D-glucuronide)-all-trans-retinoate + UDP  (endoplasmic reticulum)
   Genes: UGT2B10 or UGT2A3 or UGT2B28 or UGT3A1 or UGT2B4 or UGT1A6 or UGT3A2 or UGT2B7 or UGT2A1 or UGT2B15 or UGT2B17 or UGT2B11 or UGT1A5 or UGT1A9 or UGT1A1 or UGT1A8 or UGT1A10 or UGT1A3 or UGT1A7 or UGT1A4

10. MAR08713, EC 2.4.1.17
   retinoate + UDP-glucuronate -> retinoyl-glucuronide + UDP  (endoplasmic reticulum)
   Genes: UGT1A1 or UGT1A8 or UGT1A10

11. MAR06649, EC 1.14.14.1
   H+ + NADPH + O2 + retinal -> 4-OH-retinal + H2O + NADP+  (endoplasmic reticulum)
   Genes: CYP1A2
   Evidence: PMID 9647871

12. MAR06650
   retinal -> 9-cis-retinal  (endoplasmic reticulum)
   Genes: RBP2 or RBP1
   Evidence: PMID 9647871

13. MAR06652, EC 1.2.1.36
   9-cis-retinal + H2O + NAD+ <-> 9-cis-retinoate + 2 H+ + NADH  (endoplasmic reticulum)
   Genes: ALDH1A2 or ALDH1A1
   Evidence: PMID 11007799, 11279029, 10559215

14. MAR06665, EC 1.14.-.-
   9-cis-retinoate + NADPH + O2 -> 4-oxo-9-cis-retinoate + H+ + H2O + NADP+  (endoplasmic reticulum)
   Genes: CYP26B1
   Evidence: PMID 12091498, 10823918

15. MAR06669, EC 2.4.1.17
   4-oxo-9-cis-retinoate + UDP-glucuronate -> 4-oxo-9-cis-retinoyl-beta-glucuronide + UDP  (endoplasmic reticulum)
   Genes: UGT2B10 or UGT2A3 or UGT2B28 or UGT3A1 or UGT2B4 or UGT1A6 or UGT3A2 or UGT2B7 or UGT2A1 or UGT2B15 or UGT2B17 or UGT2B11 or UGT1A5 or UGT1A9 or UGT1A1 or UGT1A8 or UGT1A10 or UGT1A3 or UGT1A7 or UGT1A4
   Evidence: PMID 8295481

16. MAR06667, EC 2.4.1.17
   9-cis-retinoate + UDP-glucuronate -> 9-cis-retinoyl-beta-D-glucuronide + UDP  (endoplasmic reticulum)
   Genes: UGT2B10 or UGT2A3 or UGT2B28 or UGT3A1 or UGT2B4 or UGT1A6 or UGT3A2 or UGT2B7 or UGT2A1 or UGT2B15 or UGT2B17 or UGT2B11 or UGT1A5 or UGT1A9 or UGT1A1 or UGT1A8 or UGT1A10 or UGT1A3 or UGT1A7 or UGT1A4
   Evidence: PMID 8295481

17. MAR06654, EC 1.14.14.1
   9-cis-retinal + H+ + NADPH + O2 -> 4-OH-9-cis-retinal + H2O + NADP+  (endoplasmic reticulum)
   Genes: CYP1A2
   Evidence: PMID 9647871

18. MAR06656, EC 1.14.14.1
   4-OH-9-cis-retinal + H+ + NADPH + O2 -> 4-oxo-9-cis-retinal + 2 H2O + NADP+  (endoplasmic reticulum)
   Genes: CYP1A2

19. MAR06673
   13-cis-retinal <-> retinal  (endoplasmic reticulum)
   Evidence: PMID 9647871

20. retinol:NAD+ oxidoreductase, EC 1.1.1.1, 1.1.1.105
   NAD+ + retinol -> H+ + NADH + retinal  (endoplasmic reticulum)
   Genes: HSD17B6 or RDH5 or ADHFE1 or SDR16C5 or ADH6 or ADH1A or ADH7 or ADH1B or ADH5 or ADH4 or ADH1C

21. MAR06642, EC 1.14.-.-
   H+ + NADPH + O2 + retinol -> 4-hydroxyvitamin A1 + H2O + NADP+  (endoplasmic reticulum)
   Genes: CYP26B1
   Evidence: PMID 9581846

22. 9-cis-retinol:NAD+ oxidoreductase, EC 1.1.1.105
   9-cis-retinal + H+ + NADH <-> 9-cis-retinol + NAD+  (cytosol)
   Genes: HSD17B6 or RDH5 or RDH16 or RLBP1 or DHRS4 or SDR16C5 or DHRS4L2 or ADH4 or RBP3

23. MAR06653, EC 1.14.14.1
   9-cis-retinal + H+ + NADPH + O2 -> 4-OH-9-cis-retinal + H2O + NADP+  (cytosol)
   Genes: CYP1A2
   Evidence: PMID 9647871

24. MAR06655, EC 1.14.14.1
   4-OH-9-cis-retinal + H+ + NADPH + O2 -> 4-oxo-9-cis-retinal + 2 H2O + NADP+  (cytosol)
   Genes: CYP1A2

25. MAR06663, EC 5.-.-.-
   9,13-cis-retinoate <-> 9-cis-retinoate  (cytosol)
   Evidence: PMID 9380738

26. MAR06659
   9-cis-retinoate <-> retinoate  (cytosol)
   Evidence: PMID 9647871

27. MAR06657, EC 1.14.14.1
   H+ + NADPH + O2 + retinoate -> 18-hydroxy-all-trans-retinoate + H2O + NADP+  (cytosol)
   Genes: CYP3A43 or CYP2D6 or CYP3A5 or CYP2C18 or CYP2E1 or CYP2J2 or CYP19A1 or CYP1B1 or CYP2C9 or CYP2C8 or CYP1A1 or CYP1A2 or CYP4B1 or CYP2U1 or CYP3A4 or CYP3A7 or CYP2C19 or CYP2S1 or CYP4F11 or CYP4Z1 or CYP4F12 or CYP4X1 or CYP4F8 or CYP2B6 or CYP2F1 or CYP2A13 or CYP2A7 or CYP2A6
   Evidence: PMID 12091498, 10823918

28. MAR06661
   13-cis-retinoate <-> retinoate  (cytosol)
   Genes: GSTM1
   Evidence: PMID 9647871

29. MAR06700, EC 1.14.-.-
   H+ + NADPH + O2 + retinoate -> 4-hydroxy-all-trans-retinoate + H2O + NADP+  (cytosol)
   Genes: CYP26A1

30. MAR06702, EC 1.14.-.-
   4-hydroxy-all-trans-retinoate + H+ + NADPH + O2 -> 4-oxo-all-trans-retinoate + 2 H2O + NADP+  (cytosol)
   Genes: CYP26B1

31. MAR06704, EC 2.4.1.17
   4-hydroxy-all-trans-retinoate + UDP-glucuronate -> H+ + rac-4-hydroxy-4-O-(beta-D-glucuronide)-all-trans-retinoate + UDP  (cytosol)
   Genes: UGT2B10 or UGT2A3 or UGT2B28 or UGT3A1 or UGT2B4 or UGT1A6 or UGT3A2 or UGT2B7 or UGT2A1 or UGT2B15 or UGT2B17 or UGT2B11 or UGT1A5 or UGT1A9 or UGT1A1 or UGT1A8 or UGT1A10 or UGT1A3 or UGT1A7 or UGT1A4

32. MAR08698
   2 H+ + NADPH + retinoate <-> H2O + NADP+ + retinal  (cytosol)

33. retinal:NAD+ oxidoreductase, EC 1.2.1.36
   H2O + NAD+ + retinal -> 2 H+ + NADH + retinoate  (cytosol)
   Genes: ALDH1A2 or ALDH1A1 or ALDH1A3

34. MAR08700
   H+ + NADPH + O2 + retinoate -> 4-hydroxyretinoic acid + H2O + NADP+  (cytosol)
   Genes: CYP2J2 or CYP2C9 or CYP2C8

35. MAR08703
   O2 + 2 retinoate -> 2 4-oxo-13-cis-retinoate  (cytosol)

36. MAR08704
   13-cis-oxo-retinoate <-> 4-oxo-13-cis-retinoate  (cytosol)

37. MAR08712
   ATP + CoA + retinoate -> AMP + PPi + retinoyl-CoA  (cytosol)

38. MAR06648, EC 1.14.14.1
   H+ + NADPH + O2 + retinal -> 4-OH-retinal + H2O + NADP+  (cytosol)
   Genes: CYP1A2
   Evidence: PMID 9647871

39. all-trans-Retinal 11-cis-trans-isomerase
   retinal -> 11-cis-retinal  (cytosol)
   Genes: RBP2 or RBP1

40. 11-cis-retinol:NAD+ oxidoreductase, EC 1.1.1.105
   11-cis-retinal + H+ + NADH <-> 11-cis-retinol + NAD+  (cytosol)
   Genes: HSD17B6 or RDH5 or RDH16 or RLBP1 or DHRS4 or SDR16C5 or DHRS4L2 or RBP3

41. phosphatidylcholine:retinol O-acyltransferase, EC 2.3.1.135, 2.3.1.75
   11-cis-retinol + PC-LD pool -> 1-lysolecithin pool + retinyl-ester  (cytosol)
   Genes: DGAT2 or RBP2 or RBP1 or LRAT or AWAT2 or DGAT1 or AWAT1

42. MAR06636, EC 3.1.1.1, 3.1.1.3
   H2O + retinyl-ester -> H+ + retinol + fatty acid pool  (cytosol)
   Genes: PNPLA4 or LIPE or PNPLA3 or LIPG or AADAC or DAGLA or RBP4 or CES5A or DAGLB or LIPC or CEL or CES3 or CES2 or PNLIP or PNPLA2 or LIPF or PNLIPRP1 or CES1 or PNLIPRP3 or PNLIPRP2

43. retinol: NADP+ oxidoreductase, EC 1.1.1.300
   NADP+ + retinol -> H+ + NADPH + retinal  (cytosol)
   Genes: RDH11 or DHRS9 or RDH8 or RDH10 or RDH12 or DHRS3

44. MAR06672
   13-cis-retinal <-> retinal  (cytosol)
   Evidence: PMID 9647871

45. MAR06690
   APE + H+ + H2O <-> PE-LD pool + retinal  (cytosol)

46. MAR06691
   A2PE-H2 + H2O <-> APE + H+ + retinal  (cytosol)

47. MAR08702
   9-cis-retinal <-> retinal  (cytosol)

48. retinol:NAD+ oxidoreductase, EC 1.1.1.1, 1.1.1.105
   NAD+ + retinol -> H+ + NADH + retinal  (cytosol)
   Genes: HSD17B6 or RDH5 or ADHFE1 or SDR16C5 or ADH6 or ADH1A or ADH7 or ADH1B or ADH5 or ADH4 or ADH1C

49. MAR06634, EC 1.14.-.-
   NADPH + O2 + retinol -> 4-oxoretinol + H+ + H2O + NADP+  (cytosol)
   Genes: CYP26A1

50. phosphatidylcholine:retinol O-acyltransferase, EC 2.3.1.135, 2.3.1.75
   PC-LD pool + retinol -> 1-lysolecithin pool + retinyl-ester  (cytosol)
   Genes: DGAT2 or RBP2 or RBP1 or LRAT or AWAT2 or DGAT1 or AWAT1

51. all-trans-retinyl ester acylhydrolase, 11-cis-retinol forming, EC 3.1.1.64
   H2O + retinyl-ester -> 11-cis-retinol + H+ + fatty acid pool  (cytosol)
   Genes: RPE65

52. Palmitoyl-CoA:retinol O-acyltransferase, EC 2.3.1.75, 2.3.1.76, 2.3.1.135
   11-cis-retinol + palmitoyl-CoA <-> 11-cis-retinyl-palmitate + CoA  (cytosol)
   Genes: DGAT2 or LRAT or AWAT2 or DGAT1 or AWAT1

53. 11-cis-retinol: NADP+ oxidoreductase, EC 1.1.1.105
   11-cis-retinal + H+ + NADPH <-> 11-cis-retinol + NADP+  (cytosol)
   Genes: HSD17B6 or RDH5 or RDH16 or RLBP1 or DHRS4 or SDR16C5 or DHRS4L2 or RBP3

54. all-trans-Retinol 11-cis-trans-isomerase
   11-cis-retinol <-> retinol  (cytosol)

55. MAR06640, EC 4.2.1.-
   retinol -> anhydroretinol + H2O  (cytosol)
   Genes: RPP14 or SCARF2
   Evidence: PMID 9581846

56. MAR06641, EC 1.14.-.-
   H+ + NADPH + O2 + retinol -> 4-hydroxyvitamin A1 + H2O + NADP+  (cytosol)
   Genes: CYP26B1
   Evidence: PMID 9581846

57. MAR06643
   retinol -> 9-cis-retinol  (cytosol)
   Genes: RBP2 or RBP1

58. MAR06645
   retinol -> 13-cis-retinol  (cytosol)
   Genes: RBP2 or RBP1

59. MAR08710, EC 1.1.1.315
   13-cis-retinal + H+ + NADH <-> 13-cis-retinol + NAD+  (cytosol)
   Genes: RDH5

60. MAR06664, EC 1.14.-.-
   9-cis-retinoate + NADPH + O2 -> 4-oxo-9-cis-retinoate + H+ + H2O + NADP+  (cytosol)
   Genes: CYP26B1
   Evidence: PMID 12091498, 10823918

61. MAR06668, EC 2.4.1.17
   4-oxo-9-cis-retinoate + UDP-glucuronate <-> 4-oxo-9-cis-retinoyl-beta-glucuronide + UDP  (cytosol)
   Genes: UGT2B10 or UGT2A3 or UGT2B28 or UGT3A1 or UGT2B4 or UGT1A6 or UGT3A2 or UGT2B7 or UGT2A1 or UGT2B15 or UGT2B17 or UGT2B11 or UGT1A5 or UGT1A9 or UGT1A1 or UGT1A8 or UGT1A10 or UGT1A3 or UGT1A7 or UGT1A4
   Evidence: PMID 8295481

62. MAR06670, EC 1.1.1.-
   4-oxo-9-cis-retinoate + H+ + NADPH <-> 9-cis-4-oxo-13,14-dihydro-retinoate + NADP+  (cytosol)
   Genes: HSD17B14 or HSD3B7 or DHRS2 or HTATIP2 or RDH10 or MDH1B or RDH12 or CBR4 or CTBP1 or RDH13 or BDH2 or HSD11B1L or SDR9C7 or SDR16C5 or HSD11B2 or SDR42E2 or SDR42E1 or WWOX or AKR1C1 or ADH5 or AKR1B10 or HSD17B11 or AKR1C4 or HSD17B8 or AKR1B15 or RDH14
   Evidence: PMID 12117568

63. MAR06666, EC 2.4.1.17
   9-cis-retinoate + UDP-glucuronate -> 9-cis-retinoyl-beta-D-glucuronide + UDP  (cytosol)
   Genes: UGT2B10 or UGT2A3 or UGT2B28 or UGT3A1 or UGT2B4 or UGT1A6 or UGT3A2 or UGT2B7 or UGT2A1 or UGT2B15 or UGT2B17 or UGT2B11 or UGT1A5 or UGT1A9 or UGT1A1 or UGT1A8 or UGT1A10 or UGT1A3 or UGT1A7 or UGT1A4
   Evidence: PMID 8295481

64. MAR06675, EC 1.2.1.36
   13-cis-retinal + H2O + NAD+ <-> 13-cis-retinoate + 2 H+ + NADH  (cytosol)
   Genes: ALDH1A2 or ALDH1A1
   Evidence: PMID 10559215, 11007799

65. MAR06679, EC 2.4.1.17
   13-cis-retinoate + UDP-glucuronate -> 13-cis-retinoyl-glucuronide + UDP  (cytosol)
   Genes: UGT2B10 or UGT2A3 or UGT2B28 or UGT3A1 or UGT2B4 or UGT1A6 or UGT3A2 or UGT2B7 or UGT2A1 or UGT2B15 or UGT2B17 or UGT2B11 or UGT1A5 or UGT1A9 or UGT1A1 or UGT1A8 or UGT1A10 or UGT1A3 or UGT1A7 or UGT1A4
   Evidence: PMID 10702251

66. MAR06681, EC 1.14.-.-
   13-cis-retinoate + H+ + NADPH + O2 -> 4-oxo-13-cis-retinoate + H2O + NADP+  (cytosol)
   Genes: CYP26B1
   Evidence: PMID 12091498, 10823918

67. MAR06683, EC 1.14.-.-
   13-cis-retinoate + H+ + NADPH + O2 -> 5,6-epoxy-13-cis-retinoate + H2O + NADP+  (cytosol)
   Genes: CYP26B1
   Evidence: PMID 11221542

68. MAR06685, EC 2.4.1.17
   5,6-epoxy-13-cis-retinoate + UDP-glucuronate -> rac-5,6-epoxy-retinoyl-beta-D-glucuronide + UDP  (cytosol)
   Genes: UGT2B10 or UGT2A3 or UGT2B28 or UGT3A1 or UGT2B4 or UGT1A6 or UGT3A2 or UGT2B7 or UGT2A1 or UGT2B15 or UGT2B17 or UGT2B11 or UGT1A5 or UGT1A9 or UGT1A1 or UGT1A8 or UGT1A10 or UGT1A3 or UGT1A7 or UGT1A4
   Evidence: PMID 10702251

69. MAR06687, EC 1.14.-.-
   13-cis-retinoate + H+ + NADPH + O2 -> 5,8-epoxy-13-cis-retinoate + H2O + NADP+  (cytosol)
   Genes: CYP26B1
   Evidence: PMID 11221542

70. MAR08699
   13-cis-retinal + H2O + NADP+ <-> 13-cis-retinoate + 2 H+ + NADPH  (cytosol)

71. MAR08706
   2 13-cis-retinoate + O2 -> 2 13-cis-oxo-retinoate  (cytosol)

72. MAR06676, EC 1.2.1.36
   13-cis-retinal + H2O + NAD+ <-> 13-cis-retinoate + 2 H+ + NADH  (endoplasmic reticulum)
   Genes: ALDH1A2 or ALDH1A1
   Evidence: PMID 10559215, 11007799

73. MAR06680, EC 2.4.1.17
   13-cis-retinoate + UDP-glucuronate -> 13-cis-retinoyl-beta-D-glucuronide + UDP  (endoplasmic reticulum)
   Genes: UGT2B10 or UGT2A3 or UGT2B28 or UGT3A1 or UGT2B4 or UGT1A6 or UGT3A2 or UGT2B7 or UGT2A1 or UGT2B15 or UGT2B17 or UGT2B11 or UGT1A5 or UGT1A9 or UGT1A1 or UGT1A8 or UGT1A10 or UGT1A3 or UGT1A7 or UGT1A4
   Evidence: PMID 10702251

74. MAR06682, EC 1.14.-.-
   13-cis-retinoate + H+ + NADPH + O2 -> 4-oxo-13-cis-retinoate + H2O + NADP+  (endoplasmic reticulum)
   Genes: CYP26B1
   Evidence: PMID 12091498, 10823918

75. MAR06684, EC 1.14.-.-
   13-cis-retinoate + H+ + NADPH + O2 -> 5,6-epoxy-13-cis-retinoate + H2O + NADP+  (endoplasmic reticulum)
   Genes: CYP26B1
   Evidence: PMID 11221542

76. MAR06686, EC 2.4.1.17
   5,6-epoxy-13-cis-retinoate + UDP-glucuronate -> rac-5,6-epoxy-retinoyl-beta-D-glucuronide + UDP  (endoplasmic reticulum)
   Genes: UGT2B10 or UGT2A3 or UGT2B28 or UGT3A1 or UGT2B4 or UGT1A6 or UGT3A2 or UGT2B7 or UGT2A1 or UGT2B15 or UGT2B17 or UGT2B11 or UGT1A5 or UGT1A9 or UGT1A1 or UGT1A8 or UGT1A10 or UGT1A3 or UGT1A7 or UGT1A4
   Evidence: PMID 10702251

77. MAR08717, EC 2.4.1.17
   13-cis-retinoate + UDP-glucuronate -> 13-cis-retinoyl-glucuronide + UDP  (endoplasmic reticulum)
   Genes: UGT1A1 or UGT1A8 or UGT1A10

78. MAR06677, EC 1.14.-.-
   13-cis-retinal + H+ + NADPH + O2 -> 4-OH-13-cis-retinal + H2O + NADP+  (cytosol)
   Genes: CYP26A1
   Evidence: PMID 9647871

79. MAR06678, EC 1.14.-.-
   13-cis-retinal + H+ + NADPH + O2 -> 4-OH-13-cis-retinal + H2O + NADP+  (endoplasmic reticulum)
   Genes: CYP26A1
   Evidence: PMID 9647871

80. MAR06692
   A2PE-H2 + FAD <-> A2PE + FADH2  (cytosol)

81. MAR06693
   A2PE + H2O <-> H+ + N-retinylidene-N-retinylethanolamine + phosphatidate-LD-PE pool  (cytosol)

82. MAR06694
   N-retinylidene-N-retinylethanolamine <-> iso-A2E(13-cis)  (cytosol)
   Evidence: PMID 10852960, 11756445, 11756445

83. MAR06695
   N-retinylidene-N-retinylethanolamine <-> iso-A2E(11-cis)  (cytosol)
   Evidence: PMID 11756445, 10852960

84. MAR06697
   N-retinylidene-N-retinylethanolamine <-> iso-A2E(9-cis)  (cytosol)
   Evidence: PMID 10852960, 11756445

85. MAR06699
   N-retinylidene-N-retinylethanolamine <-> iso-A2E(9,13-di-cis)  (cytosol)
   Evidence: PMID 11756445, 10852960, 11756445

86. beta-carotene:oxygen 15,15'-oxidoreductase (bond-cleaving), EC 3.1.6.14
   beta-carotene + O2 -> 2 retinal  (cytosol)
   Genes: BCO1

87. MAR20001, EC 1.1.1.105
   NAD+ + retinol -> H+ + retinal + NADH  (nucleus)
   Genes: ADH4

88. MAR20011, EC 1.2.1.36
   H2O + NAD+ + retinal -> 2 H+ + retinoate + NADH  (nucleus)
   Genes: ALDH1A3

89. MAR20003, EC 1.1.1.315
   NAD+ + 9-cis-retinol -> H+ + NADH + 9-cis-retinal  (nucleus)
   Genes: ADH4

90. MAR20007
   NAD+ + 10-HETE -> H+ + NADH + 20-oxo-(5Z,8Z,11Z,14Z)-eicosatetraenoate  (nucleus)
   Genes: ADH4

91. MAR20005
   H2O + NAD+ + 20-oxo-(5Z,8Z,11Z,14Z)-eicosatetraenoate -> 2 H+ + NADH + (5Z,8Z,11Z,14Z)-eicosatetraenedioate  (nucleus)
   Genes: ADH4

92. MAR20008
   10-HETE + NAD+ -> H+ + NADH + 20-oxo-(5Z,8Z,11Z,14Z)-eicosatetraenoate  (cytosol)
   Genes: ADH4 or ADH5

93. MAR20006
   H2O + NAD+ + 20-oxo-(5Z,8Z,11Z,14Z)-eicosatetraenoate -> 2 H+ + NADH + (5Z,8Z,11Z,14Z)-eicosatetraenedioate  (cytosol)
   Genes: ADH4 or ADH5

Genes: RDH11, DHRS9, RDH8, RDH10, RDH12, DHRS3, HSD17B6, RDH5, ADHFE1, SDR16C5, ADH6, ADH1A, ADH7, ADH1B, ADH5, ADH4, ADH1C, CYP26A1, DGAT2, RBP2, RBP1, LRAT, AWAT2, DGAT1, AWAT1, PNPLA4, LIPE, PNPLA3, LIPG, AADAC, DAGLA, RBP4, CES5A, DAGLB, LIPC, CEL, CES3, CES2, PNLIP, PNPLA2, LIPF, PNLIPRP1, CES1, PNLIPRP3, PNLIPRP2, RPE65, RDH16, RLBP1, DHRS4, DHRS4L2, RBP3, RPP14, SCARF2, CYP26B1, ALDH1A2, ALDH1A1, ALDH1A3, CYP1A2, CYP3A43, CYP2D6, CYP3A5, CYP2C18, CYP2E1, CYP2J2, CYP19A1, CYP1B1, CYP2C9, CYP2C8, CYP1A1, CYP4B1, CYP2U1, CYP3A4, CYP3A7, CYP2C19, CYP2S1, CYP4F11, CYP4Z1, CYP4F12, CYP4X1, CYP4F8, CYP2B6, CYP2F1, CYP2A13, CYP2A7, CYP2A6, GSTM1, UGT2B10, UGT2A3, UGT2B28, UGT3A1, UGT2B4, UGT1A6, UGT3A2, UGT2B7, UGT2A1, UGT2B15, UGT2B17, UGT2B11, UGT1A5, UGT1A9, UGT1A1, UGT1A8, UGT1A10, UGT1A3, UGT1A7, UGT1A4, HSD17B14, HSD3B7, DHRS2, HTATIP2, MDH1B, CBR4, CTBP1, RDH13, BDH2, HSD11B1L, SDR9C7, HSD11B2, SDR42E2, SDR42E1, WWOX, AKR1C1, AKR1B10, HSD17B11, AKR1C4, HSD17B8, AKR1B15, RDH14, BCO1

Subsystem: Retinol metabolism